One subsystem of Bacteroides ovatus SD CC 2a (cgj-tang/MAMBO_MCMC_run), a genome-scale metabolic model of Bacteroides xylanisolvens SD CC 2a: 11 reactions and 9 genes.
The model file names no subsystems; reactions are grouped by the subsystem or pathway that their identifiers have in BiGG, VMH, KEGG or MetaCyc, so a group may be only a fragment of its pathway.

reaction | equation | compartment | EC | gene rule | PMID
calcium transport via ABC system | ATP [cytosol] + calcium(2+) [extracellular] + H2O [cytosol] → ADP [cytosol] + calcium(2+) [cytosol] + H+ [cytosol] + phosphate [cytosol] | several | 3.6.3, 3.6.3.8 | - | -
cytochrome oxidase bd (ubiquinol-8: 2 protons) | 2 H+ [cytosol] + 0.5 O2 [cytosol] + Ubiquinol-8 [cytosol] → H2O [cytosol] + 2 H+ [extracellular] + Ubiquinone-8 [cytosol] | several | 1.10.3.14 | 0000000.0.peg.4559 or (0000000.0.peg.851 and 0000000.0.peg.852) | -
hydrogenase (ubiquinone-8: 2 protons) | Hydrogen [cytosol] + 2 H+ [cytosol] + Ubiquinone-8 [cytosol] → 2 H+ [extracellular] + Ubiquinol-8 [cytosol] | several | 1.12.99.6 | 0000000.0.peg.852 | -
D-lactate dehydrogenase | (R)-lactate + Ubiquinone-8 → pyruvate + Ubiquinol-8 | cytosol | 1.1.2.4 | 0000000.0.peg.2124 | -
pyruvate oxidase | H2O + pyruvate + Ubiquinone-8 → acetate + CO2 + Ubiquinol-8 | cytosol | 1.2.2.2 | 0000000.0.peg.1593 | -
NADH dehydrogenase (menaquinone-8 & 0 protons) | H+ + Menaquinone 8 + NADH → Menaquinol 8 + NAD+ | cytosol | 1.6.5.3 | 0000000.0.peg.1904 or 0000000.0.peg.1915 | -
NADH dehydrogenase (ubiquinone-8 ) | H+ + NADH + Ubiquinone-8 → NAD+ + Ubiquinol-8 | cytosol | 1.6.5.3 | 0000000.0.peg.1904 or 0000000.0.peg.1915 | -
NADH dehydrogenase (demethylmenaquinone-8 & 0 protons) | 2-Demethylmenaquinone 8 + H+ + NADH → 2-Demethylmenaquinol 8 + NAD+ | cytosol | 1.6.5.3 | 0000000.0.peg.1904 or 0000000.0.peg.1915 | -
succinate dehyrdogenase | FADH2 + Ubiquinone-8 ⇌ FAD + Ubiquinol-8 | cytosol | 1.3.99.1 | 0000000.0.peg.4557 and 0000000.0.peg.4558 | -
fumarate reductase | Fumarate + Ubiquinol-8 → Ubiquinone-8 + Succinate | cytosol | 1.3.99.1 | - | -
succinate dehydrogenase (irreversible) | Ubiquinone-8 + Succinate → Fumarate + Ubiquinol-8 | cytosol | 1.3.5.2 | 0000000.0.peg.4557 and 0000000.0.peg.4558 | -

Subsystem: Oxidative Phosphorylation